Path2Models BMID000000142589: Aminoacyl-tRNA biosynthesis
Organism: Streptococcus dysgalactiae subsp. equisimilis AC-2713
24 reactions and 25 genes.
The model assigns no subsystems; reactions are grouped by the KEGG pathway of their KEGG reaction, so a group may be only a fragment of its pathway. Arrows are two-way because the pipeline did not curate directions.

- (6S)-5,6,7,8-tetrahydrofolate + N-formylmethionyl-tRNA(fMet) ⇌ 10-formyltetrahydrofolate(2-) + Met-tRNA(Met) in the intracellular. 10-Formyltetrahydrofolate:L-methionyl-tRNA N-formyltransferase (EC 2.1.2.9), encoded by SDSE_1789.
- H(+) + diphosphate(3-) + AMP + Met-tRNA(Met) ⇌ ATP + L-methionine zwitterion + tRNA(Met) in the intracellular. L-Methionine:tRNAMet ligase (AMP-forming) (EC 6.1.1.10), encoded by SDSE_0491.
- H(+) + ATP + L-cysteine zwitterion + tRNA(Cys) ⇌ diphosphate(3-) + AMP + L-cysteinyl-tRNA(Cys) in the intracellular. L-Cysteine:tRNA(Cys) ligase (AMP-forming) (EC 6.1.1.16), encoded by SDSE_0274.
- H(+) + diphosphate(3-) + AMP + L-isoleucyl-tRNA(Ile) ⇌ L-isoleucine zwitterion + ATP + tRNA(Ile) in the intracellular. L-Isoleucine:tRNA(Ile) ligase (AMP-forming) (EC 6.1.1.5), encoded by SDSE_1609.
- H(+) + diphosphate(3-) + AMP + Asn-tRNA(Asn) ⇌ L-asparagine zwitterion + ATP + tRNA(Asn) in the intracellular. L-Asparagine:tRNA(Asn) ligase (AMP-forming) (EC 6.1.1.22), encoded by SDSE_0710.
- H(+) + diphosphate(3-) + AMP + L-histidyl-tRNA(His) ⇌ L-histidine zwitterion + ATP + tRNA(His) in the intracellular. L-Histidine:tRNA(His) ligase (AMP-forming) (EC 6.1.1.21), encoded by SDSE_2204.
- H(+) + diphosphate(3-) + AMP + L-phenylalanyl-tRNA(Phe) ⇌ ATP + tRNA(Phe) + L-phenylalanine in the intracellular. L-Phenylalanine:tRNA(Ala) ligase (AMP-forming) (EC 6.1.1.20), encoded by SDSE_0776 or SDSE_0777.
- 2 H(+) + diphosphate(3-) + AMP + Arg-tRNA(Arg) ⇌ ATP + L-argininium(1+) + tRNA(Arg) in the intracellular. L-Arginine:tRNA(Arg) ligase (AMP-forming) (EC 6.1.1.19), encoded by SDSE_2197.
- H(+) + diphosphate(3-) + AMP + glycyl-tRNA(Gly) ⇌ glycine + ATP + tRNA(Gly) in the intracellular. glycine:tRNA(Gly) ligase (AMP-forming) (EC 6.1.1.14), encoded by SDSE_1841 or SDSE_1842.
- ATP + L-aspartate(1-) + tRNA(Asp) ⇌ diphosphate(3-) + AMP + L-aspartyl-tRNA(Asn) in the intracellular. L-Aspartate:tRNA(Asp) ligase (AMP-forming) (EC 6.1.1.12, 6.1.1.23), encoded by SDSE_2203.
- H2O + ATP + L-glutamine zwitterion + L-aspartyl-tRNA(Asn) ⇌ 2 H(+) + ADP + L-glutamate + Asn-tRNA(Asn) + phosphate in the intracellular. Asp-tRNA(Asn):L-glutamine amido-ligase (ADP-forming) (EC 6.3.5.6), encoded by SDSE_1918 or SDSE_1919 or SDSE_1920.
- H2O + ATP + L-glutamine zwitterion + L-glutamyl-tRNA(Glu) ⇌ 2 H(+) + ADP + L-glutamate + Gln-tRNA(Gln) + phosphate in the intracellular. Glu-tRNA(Gln):L-glutamine amido-ligase(ADP-forming) (EC 6.3.5.7), encoded by SDSE_1918 or SDSE_1919 or SDSE_1920.
- H(+) + ATP + tRNA(Gln) + L-glutamate ⇌ diphosphate(3-) + AMP + L-glutamyl-tRNA(Glu) in the intracellular. L-Glutamate:tRNA(Gln) ligase (AMP-forming) (EC 6.1.1.24), encoded by SDSE_2058.
- ATP + L-glutamate + tRNA(Glu) ⇌ diphosphate(3-) + AMP + L-glutamyl-tRNA(Glu) in the intracellular. L-glutamate:tRNA(Glu) ligase (AMP-forming) (EC 6.1.1.17, 6.1.1.24), encoded by SDSE_2058.
- H(+) + diphosphate(3-) + AMP + L-seryl-tRNA(Ser) ⇌ ATP + L-serine + tRNA(Ser) in the intracellular. L-Serine:tRNA(Ser) ligase (AMP-forming) (EC 6.1.1.11), encoded by SDSE_1891.
- H(+) + ATP + L-serine + tRNA(Sec) ⇌ diphosphate(3-) + AMP + L-seryl-tRNA(Sec) in the intracellular. L-serine:tRNASec ligase (AMP-forming) (EC 6.1.1.11), encoded by SDSE_1891.
- H(+) + diphosphate(3-) + AMP + L-valyl-tRNA(Val) ⇌ L-valine zwitterion + ATP + tRNA(Val) in the intracellular. L-Valine:tRNAVal ligase (AMP-forming) (EC 6.1.1.9), encoded by SDSE_1674.
- H(+) + diphosphate(3-) + AMP + Ala-tRNA(Ala) ⇌ ATP + L-alanine zwitterion + tRNA(Ala) in the intracellular. L-Alanine:tRNA(Ala) ligase (AMP-forming) (EC 6.1.1.7), encoded by SDSE_1473.
- H(+) + ATP + L-lysinium(1+) + MNXM95609 ⇌ diphosphate(3-) + AMP + L-lysyl-tRNA(Lys) in the intracellular. L-Lysine:tRNALys ligase (AMP-forming) (EC 6.1.1.6), encoded by SDSE_0643.
- H(+) + diphosphate(3-) + AMP + Leu-tRNA(Leu) ⇌ L-leucine zwitterion + ATP + tRNA(Leu) in the intracellular. L-Leucine:tRNA(Leu) ligase (AMP-forming) (EC 6.1.1.4), encoded by SDSE_2110.
- H(+) + diphosphate(3-) + AMP + L-threonyl-tRNA(Thr) ⇌ L-threonine zwitterion + ATP + tRNA(Thr) in the intracellular. L-Threonine:tRNA(Thr) ligase (AMP-forming) (EC 6.1.1.3), encoded by SDSE_0579.
- H(+) + diphosphate(3-) + AMP + L-tryptophyl-tRNA(Trp) ⇌ ATP + tRNA(Trp) + L-tryptophan zwitterion in the intracellular. L-Tryptophan -tRNA(Trp) ligase (AMP-forming) (EC 6.1.1.2), encoded by SDSE_2277.
- H(+) + diphosphate(3-) + AMP + L-tyrosyl-tRNA(Tyr) ⇌ ATP + L-tyrosine zwitterion + tRNA(Tyr) in the intracellular. L-Tyrosine:tRNA(Tyr) ligase (AMP-forming) (EC 6.1.1.1), encoded by SDSE_0130.
- H(+) + diphosphate(3-) + AMP + L-prolyl-tRNA(Pro) ⇌ L-proline + ATP + tRNA(Pro) in the intracellular. L-proline:tRNA(Pro) ligase (AMP-forming) (EC 6.1.1.15), encoded by SDSE_0253.

Genes: SDSE_1789, SDSE_1609, SDSE_0710, SDSE_2204, SDSE_0776, SDSE_0777, SDSE_2197, SDSE_0274, SDSE_1841, SDSE_1842, SDSE_2203, SDSE_1891, SDSE_0491, SDSE_1674, SDSE_1473, SDSE_0643, SDSE_2110, SDSE_0579, SDSE_2277, SDSE_0130, SDSE_0253, SDSE_1918, SDSE_1919, SDSE_1920, SDSE_2058